Pyrimidine synthesis in Staphylococcus aureus subsp aureus VRS9
Subsystem of AGORA2 Staphylococcus aureus subsp aureus VRS9, a genome-scale metabolic model of Staphylococcus aureus subsp aureus VRS9, version 2.01. It holds 23 reactions and 14 genes.

1. Carbamoyl-Phosphate Synthase (Glutamine-Hydrolysing), EC 6.3.5.5
   2 ATP + L-glutamine + H2O + Bicarbonate => 2 ADP + Carbamoyl phosphate + L-glutamate + 2 H+ + phosphate  (cytosol)
   Genes: 1116222.3.1091_4.peg or 1116222.3.1092_1.peg
   Rhea 18636; KEGG R00575; MetaNetX MNXR96485

2. aspartate carbamoyltransferase, EC 2.1.3.2
   L-aspartate + Carbamoyl phosphate => N-Carbamoyl-L-aspartate + H+ + phosphate  (cytosol)
   Genes: 1116222.3.1089_5.peg
   Rhea 20016; KEGG R01397; MetaNetX MNXR96080

3. Dihydroorotase, EC 3.5.2.3
   (S)-dihydroorotate + H2O <=> N-Carbamoyl-L-aspartate + H+  (cytosol)
   Genes: 1116222.3.1090_6.peg
   Rhea 24299; KEGG R01993; MetaNetX MNXR97428

4. CTP Synthase (Glutamine), EC 6.3.4.2
   ATP + L-glutamine + H2O + UTP => ADP + CTP + L-glutamate + 2 H+ + phosphate  (cytosol)
   Genes: 1116222.3.2062_19.peg
   Rhea 26429; KEGG R00573; MetaNetX MNXR96945

5. dihydoorotic acid dehydrogenase (quinone8), EC 1.3.5.2
   (S)-dihydroorotate + Ubiquinone-8 => Orotate + Ubiquinol-8  (cytosol)
   Genes: 1116222.3.2513_12.peg
   MetaNetX MNXR68704

6. Orotidine-5-phosphate pyrophosphate phosphoribosyltransferase, EC 2.4.2.10
   Orotate + 5-Phospho-alpha-D-ribose 1-diphosphate => Orotidine 5-phosphate + Diphosphate  (cytosol)
   Genes: 1116222.3.1094_13.peg
   MetaNetX MNXR69599

7. Orotidine-5-Phosphate Decarboxylase, EC 4.1.1.23
   H+ + Orotidine 5-phosphate => CO2 + UMP  (cytosol)
   Genes: 1116222.3.1093_14.peg
   Rhea 11599; KEGG R00965; MetaNetX MNXR102190

8. dihydroorotic acid (menaquinone-8), EC 1.3.5.2
   (S)-dihydroorotate + Menaquinone 8 => Menaquinol 8 + Orotate  (cytosol)
   Genes: 1116222.3.2513_12.peg
   MetaNetX MNXR26702

9. Uridine Kinase (ATP:Uridine), EC 2.7.1.213, 2.7.1.48
   ATP + Uridine => ADP + H+ + UMP  (cytosol)
   Genes: MQQ_RS13315
   KEGG R00964; MetaNetX MNXR105162

10. cytidine kinase (dCTP:Cytidine), EC 2.7.1.48
   Cytidine + dCTP => CMP + dCDP + H+  (cytosol)
   Genes: MQQ_RS13315
   MetaNetX MNXR73903

11. cytidine kinase (dUTP:Cytidine), EC 2.7.1.48
   Cytidine + dUTP => CMP + dUDP + H+  (cytosol)
   Genes: MQQ_RS13315
   MetaNetX MNXR73904

12. cytidine kinase (dATP:Cytidine), EC 2.7.1.48
   Cytidine + dATP => CMP + dADP + H+  (cytosol)
   Genes: MQQ_RS13315
   MetaNetX MNXR59265

13. cytidine kinase (dGTP:Cytidine), EC 2.7.1.48
   Cytidine + dGTP => CMP + dGDP + H+  (cytosol)
   Genes: MQQ_RS13315
   MetaNetX MNXR73843

14. cytidine kinase (dTTP:Cytidine), EC 2.7.1.48
   Cytidine + dTTP => CMP + dTDP + H+  (cytosol)
   Genes: MQQ_RS13315
   MetaNetX MNXR73844

15. uridine kinase (GTP:Uridine), EC 2.7.1.48
   GTP + Uridine => GDP + H+ + UMP  (cytosol)
   Genes: MQQ_RS13315
   KEGG R00968; MetaNetX MNXR105163

16. uridine kinase (ITP:Uridine), EC 2.7.1.48
   ITP(3-) + Uridine => H+ + IDP(3-) + UMP  (cytosol)
   Genes: MQQ_RS13315
   KEGG R00970; MetaNetX MNXR105164

17. uridine kinase (UTP:Uridine), EC 2.7.1.48
   Uridine + UTP => H+ + UDP + UMP  (cytosol)
   Genes: MQQ_RS13315
   MetaNetX MNXR73712

18. uridine kinase (dCTP:Uridine), EC 2.7.1.48
   dCTP + Uridine => dCDP + H+ + UMP  (cytosol)
   Genes: MQQ_RS13315
   MetaNetX MNXR73895

19. uridine kinase (dUTP:Uridine), EC 2.7.1.48
   dUTP + Uridine => dUDP + H+ + UMP  (cytosol)
   Genes: MQQ_RS13315
   MetaNetX MNXR73896

20. uridine kinase (dATP:Uridine), EC 2.7.1.48
   dATP + Uridine => dADP + H+ + UMP  (cytosol)
   Genes: MQQ_RS13315
   MetaNetX MNXR59266

21. uridine kinase (dGTP:Uridine), EC 2.7.1.48
   dGTP + Uridine => dGDP + H+ + UMP  (cytosol)
   Genes: MQQ_RS13315
   MetaNetX MNXR73814

22. uridine kinase (dTTP:Uridine), EC 2.7.1.48
   dTTP + Uridine => dTDP + H+ + UMP  (cytosol)
   Genes: MQQ_RS13315
   MetaNetX MNXR73845

23. yUMP synthetase, EC 4.2.1.70
   alpha-D-Ribose 5-phosphate + uracil <=> H2O + Pseudouridine 5-phosphate  (cytosol)
   Genes: (MQQ_RS11325 and MQQ_RS16320) or (unknown gene and MQQ_RS10955 and unknown gene and MQQ_RS14000 and MQQ_RS12740 and unknown gene)
   MetaNetX MNXR70083

Genes: 1116222.3.1089_5.peg, 1116222.3.1091_4.peg, 1116222.3.1092_1.peg, 1116222.3.2062_19.peg, 1116222.3.2513_12.peg, 1116222.3.1090_6.peg, 1116222.3.1093_14.peg, 1116222.3.1094_13.peg, MQQ_RS13315, MQQ_RS11325, MQQ_RS16320, MQQ_RS10955, MQQ_RS14000, MQQ_RS12740